homocysteine and cysteine interconversion in an organism or community that the file does not name
Subsystem of agita_genomic (mishakula-group/Dechloromonas_agitata_GSM), a genome-scale metabolic model of an organism or community that the file does not name. It holds 18 reactions and 6 genes.

- H2O-c0 + L-Cystine-c0 <-> Pyruvate-c0 + NH3-c0 + Thiocysteine-c0 in the cytosol. L-Cystine L-Cysteine-lyase (deaminating) (EC 4.4.1.13, 4.4.1.6, 4.4.1.8), encoded by NZ_KI912532_1_3148521_3149789 or NZ_KI912532_1_89963_88911. KEGG R02408; MetaNetX MNXR96943.
- H2O-c0 + Selenomethionine-c0 <-> NH3-c0 + 2-Oxobutyrate-c0 + Methaneselenol in the cytosol. Selenomethionine methanethiol-lyase (deaminating) (EC 4.4.1.11), encoded by NZ_KI912532_1_3148536_3149792 or NZ_KI912532_1_89936_88902. KEGG R04770; MetaNetX MNXR109104.
- H2O-c0 + Selenocystathionine-c0 <-> NH3-c0 + 2-Oxobutyrate-c0 + Selenocysteine-c0 in the cytosol. Selenocystathionine Lysteine-lyase (deaminating) (EC 4.4.1.1, 4.2.1.15), encoded by NZ_KI912532_1_3148521_3149789 or NZ_KI912532_1_89936_88902. KEGG R04930; MetaNetX MNXR104315.
- Selenocysteine-c0 + O-Acetylhomoserine <-> H+-c0 + Acetate-c0 + Selenocystathionine-c0 in the cytosol. O-Acetylhomoserine succinate-lyase (adding cysteine) (EC 2.5.1.48), encoded by NZ_KI912532_1_90065_88902.
- O-Acetyl-L-homoserine-c0 + L-Cysteine-c0 <-> H+-c0 + Acetate-c0 + Cystathionine in the cytosol. O-Acetyl-L-homoserine succinate-lyase (adding cysteine) (EC 2.5.1.48), encoded by NZ_KI912532_1_90065_88902.
- H2O-c0 + Cystathionine -> NH3-c0 + 2-Oxobutyrate-c0 + L-Cysteine-c0 in the cytosol. L-cystathionine cysteine-lyase (deaminating; 2-oxobutanoate-forming) (EC 4.4.1.1, 4.2.1.15), encoded by NZ_KI912532_1_3148521_3149789 or NZ_KI912532_1_89936_88902.
- H2O-c0 + L-Cysteine-c0 -> H+-c0 + Pyruvate-c0 + NH3-c0 + H2S-c0 in the cytosol. L-Cysteine hydrogen-sulfide-lyase (deaminating; pyruvate-forming) (EC 4.4.1.13, 4.4.1.6, 4.4.1.8), encoded by NZ_KI912532_1_3148521_3149789 or NZ_KI912532_1_89963_88911. KEGG R00782; MetaNetX MNXR96994.
- H2S-c0 + O-Succinyl-L-homoserine-c0 <-> Succinate-c0 + Homocysteine-c0 in the cytosol. O4-succinyl-L-homoserine:hydrogen sulfide S-(3-amino-3-carboxypropyl)transferase (EC 2.5.1.48), encoded by NZ_KI912532_1_90065_88902. KEGG R01288; MetaNetX MNXR104382.
- H+-c0 + Succinate-c0 + Cystathionine <-> L-Cysteine-c0 + O-Succinyl-L-homoserine-c0 in the cytosol. O-Succinyl-L-homoserine succinate-lyase (adding cysteine) (EC 2.5.1.48), encoded by NZ_KI912532_1_90065_88902. KEGG R02508; MetaNetX MNXR107552.
- L-Cysteine-c0 + O-Succinyl-L-homoserine-c0 <-> H+-c0 + Succinate-c0 + L-Cystathionine-c0 in the cytosol. O-Succinyl-L-homoserine succinate-lyase (adding cysteine) (EC 2.5.1.48), encoded by NZ_KI912532_1_90065_88902.
- H2O-c0 + L-Cystathionine-c0 -> Pyruvate-c0 + NH3-c0 + Homocysteine-c0 in the cytosol. L-cystathionine L-homocysteine-lyase (deaminating; pyruvate-forming) (EC 4.4.1.13, 4.4.1.6, 4.4.1.8), encoded by NZ_KI912532_1_3148515_3149783 or NZ_KI912532_1_89963_88911.
- Selenocysteine-c0 + O-Succinylhomoserine <-> H+-c0 + Succinate-c0 + Selenocystathionine-c0 in the cytosol. O4-succinyl-L-homoserine:L-selenocysteine Se-(3-amino-3-carboxypropyl)transferase (EC 2.5.1.48), encoded by NZ_KI912532_1_90065_88902.
- Selenocysteine-c0 + O-Phosphorylhomoserine <-> Phosphate-c0 + H+-c0 + Selenocystathionine-c0 in the cytosol. O-phosphorylhomoserine:selenocysteine Se-(3-amino-3-carboxypropyl)transferase (EC 2.5.1.48), encoded by NZ_KI912532_1_90065_88902. KEGG R04944; MetaNetX MNXR109239.
- H2O-c0 + Selenocystathionine-c0 -> Pyruvate-c0 + NH3-c0 + Selenohomocysteine-c0 in the cytosol. Selenocystathionine L-homocysteine-lyase (deaminating) (EC 4.4.1.13, 4.4.1.6, 4.4.1.8), encoded by NZ_KI912532_1_3148515_3149783 or NZ_KI912532_1_89963_88911. KEGG R04941; MetaNetX MNXR104316.
- MTTL-c0 + O-Succinyl-L-homoserine-c0 -> H+-c0 + L-Methionine-c0 + Succinate-c0 in the cytosol. O-succinylhomoserine lyase (methanethiol) (EC 2.5.1.48), encoded by NZ_KI912532_1_90065_88902.
- H2O-c0 + Cystathionine -> Pyruvate-c0 + NH3-c0 + Homocysteine-c0 in the cytosol. Cystathionine L-homocysteine-lyase (deaminating) (EC 4.4.1.13, 4.4.1.6, 4.4.1.8), encoded by NZ_KI912532_1_3148515_3149783 or NZ_KI912532_1_89963_88911.
- O-Phospho-L-homoserine-c0 + Selenocysteine-c0 -> Phosphate-c0 + Selenocystathionine-c0 in the cytosol. O-phosphorylhomoserine:selenocysteine Se-(3-amino-3-carboxypropyl)transferase (EC 2.5.1.48), encoded by NZ_KI912532_1_90065_88902.
- H2O-c0 + 2-Aminobut-2-enoate -> NH3-c0 + 2-Oxobutyrate-c0 in the cytosol. 2-Aminobut-2-enoate aminohydrolase (spontaneous) (EC 4.4.1.2), encoded by NZ_KI912532_1_3148536_3149792 or NZ_KI912532_1_89936_88902. KEGG R08637; MetaNetX MNXR112157.